AGORA2 Enterococcus faecalis JH1: Sphingolipid metabolism
Organism: Enterococcus faecalis JH1
7 reactions and 13 genes.

1. N-Acetyl-D-galactosaminyl-(N-acetylneuraminyl)-D-galactosyl-D-glucosylceramide Hydrolase
   N-Acetyl-D-galactosaminyl-1,4-beta-N-acetylneuraminyl-2,3-alpha-D- galactosyl-1,4-beta-D-glucosylceramide + Water ⇌ N-acetylneuraminate + GA2  (cytosol)
   Genes: EFIG_RS13095 or EFIG_RS13120 or EFIG_RS14570 or WP_002391620.1 or EFIG_RS08865

2. (N-Acetylneuraminyl)-D-galactosyl-D-glucosylceramide hydrolase
   beta-D-Galactosyl-1,4-beta-D-glucosylceramide + N-acetylneuraminate ⇌ alpha-N-acetylneuraminosyl-(2->3)-beta-D-galactosyl-(1->4)-beta-D-glucosylceramide(1-) + Water  (cytosol)
   Genes: EFIG_RS13095 or EFIG_RS13120 or EFIG_RS14570 or EFIG_RS08865 or WP_002391620.1

3. beta-D-Galactosyl-1,4-beta-D-glucosylceramide galactohydrolase
   beta-D-Galactosyl-1,4-beta-D-glucosylceramide + Water ⇌ D-Galactose + D-glucosyl-N-acylsphingosine  (cytosol)
   Genes: WP_002391238.1 or EFIG_RS15510 or WP_002371930.1

4. beta-D-Galactosyl-1,4-beta-D-glucosylceramide galactohydrolase
   beta-D-Galactosyl-1,4-beta-D-glucosylceramide + Water ⇌ beta D-Galactose + D-glucosyl-N-acylsphingosine  (cytosol)
   Genes: WP_002391238.1 or EFIG_RS15510 or WP_002371930.1

5. Sphingomyelin Phosphodiesterase, EC 3.1.4.12
   Water + sphingomyelin betaine → choline phosphate(1-) + N-acylsphingosine + proton  (cytosol)
   Genes: WP_002371392.1 or EFIG_RS06450 or EFIG_RS12495

6. CMP-2-aminoethylphosphonate: N-Acylsphingosine 2-aminoethylphosphonate transferase
   CMP-2-aminoethylphosphonate + N-acylsphingosine ⇌ CMP + Ceramide ciliatine + 2 proton  (cytosol)
   Genes: WP_002385799.1 or WP_002356916.1

7. Sialidase, Cytosol (Neu2)
   N-acetylneuraminosyl-D-galactosyl-N-acetyl-D-galactosaminyl-(N-acetylneuraminosyl)-D-galactosyl-D-glucosylceramide dianion + Water → N-acetylneuraminate + ganglioside GM1  (cytosol)
   Genes: EFIG_RS13120 or EFIG_RS13095 or WP_002391620.1 or EFIG_RS08865 or EFIG_RS14570